One subsystem of Clostridium acetobutylicum ATCC 824 SEED model (ModelSEED/ProjectNotebooks), a genome-scale metabolic model of Clostridium acetobutylicum ATCC 824: 4 reactions and 5 genes.

reaction | equation | compartment | EC | gene rule | PMID
ATP:alpha-D-glucose-1-phosphate adenyltransferase | ATP + Glucose-1-phosphate <-> PPi + ADPglucose | cytosol | 2.7.7.27 | peg.2383 and peg.2384 | -
UTP:alpha-D-glucose-1-phosphate uridylyltransferase | UTP + Glucose-1-phosphate <-> PPi + UDP-glucose | cytosol | 2.7.7.9 | peg.2396 or peg.2480 | -
ATP:D-glucose 6-phosphotransferase | ATP + beta-D-Glucose <-> ADP + beta-D-Glucose 6-phosphate | cytosol | 2.7.1.1 | peg.2749 | -
ATP:D-glucose 6-phosphotransferase | ATP + D-Glucose <-> ADP + D-glucose-6-phosphate | cytosol | 2.7.1.1 | peg.2749 | -

Genes: peg.2383, peg.2384, peg.2396, peg.2480, peg.2749

Subsystem: Sucrose Metabolism